model_rs_dm (Subasree514/Flux_Simulations): Rubisco shunt
Organism: an organism or community that the file does not name
14 reactions.

reaction | equation | compartment | EC | gene rule | PMID
3PGAREARR-RXN:Phosphoglycerate mutase | 3-Phosphoglycerate <=> 2-PG | cytoplasm | 5.4.2.1 | - | -
2PGADEHYDRAT-RXN:Phosphopyruvate hydratase | 2-PG <=> PHOSPHO-ENOL-PYRUVATE + H2O | cytoplasm | 4.2.1.11 | - | -
PEPDEPHOS-RXN:Pyruvate kinase | ADP + PHOSPHO-ENOL-PYRUVATE + H+ => ATP + Pyruvate | cytoplasm | 2.7.1.40 | - | -
RIBULP3EPIM-RXN:ribulose phosphate 3-epimerase | RIBULOSE-5P <=> XYLULOSE-5-PHOSPHATE | cytoplasm | 5.1.3.1 | - | -
1TRANSKETO-RXN:Transketolase | D-SEDOHEPTULOSE-7-P + Glyceraldehyde3-phosphate <=> RIBOSE_5P + XYLULOSE-5-PHOSPHATE | plastid | 2.2.1.1 | - | -
RIB5PISOM-RXN:Ribose 5-phosphate epimerase | RIBOSE_5P <=> RIBULOSE-5P | plastid | 5.3.1.6 | - | -
PHOSPHORIBULOKINASE-RXN:Phosphoribulokinase | ATP + RIBULOSE-5P => ADP + D-RIBULOSE-15-P2 + H+ | plastid | 2.7.1.19 | - | -
RIBULOSE-BISPHOSPHATE-CARBOXYLASE-RXN:Ribulose-bisphosphate carboxylase | CARBON-DIOXIDE + D-RIBULOSE-15-P2 + H2O => 2 3-Phosphoglycerate + 2 H+ | plastid | 4.1.1.39 | - | -
3PGAREARR-RXN:Phosphoglycerate mutase | 3-Phosphoglycerate <=> 2-PG | plastid | 5.4.2.1 | - | -
2PGADEHYDRAT-RXN:Phosphopyruvate hydratase | 2-PG <=> PHOSPHO-ENOL-PYRUVATE + H2O | plastid | 4.2.1.11 | - | -
PEPDEPHOS-RXN:Pyruvate kinase | ADP + PHOSPHO-ENOL-PYRUVATE + H+ => ATP + Pyruvate | plastid | 2.7.1.40 | - | -
RIBULP3EPIM-RXN:ribulose phosphate 3-epimerase | RIBULOSE-5P <=> XYLULOSE-5-PHOSPHATE | plastid | 5.1.3.1 | - | -
2TRANSKETO-RXN:Transketolase | ERYTHROSE-4P + XYLULOSE-5-PHOSPHATE <=> FRUCTOSE-6P + Glyceraldehyde3-phosphate | plastid | 2.2.1.1 | - | -
TRANSALDOL-RXN:Transaldolase | D-SEDOHEPTULOSE-7-P + Glyceraldehyde3-phosphate <=> ERYTHROSE-4P + FRUCTOSE-6P | plastid | 2.2.1.2 | - | -